One subsystem of Gut microbiome atlas model msp_0374, a genome-scale metabolic model of Gemmiger formicilis (metagenomic species pangenome msp_0374): 3 reactions.
The model file names no subsystems; reactions are grouped by the subsystem or pathway that their identifiers have in BiGG, VMH, KEGG or MetaCyc, so a group may be only a fragment of its pathway.

- 2 NADPH + 2 H+ + Trinitrotoluene → H2O + 2 NADP + 4-Hydroxylamino-2,6-dinitrotoluene in the cytosol. rxn07804 (EC 1.-.-.-), no gene assigned.
- 2 NADH + 2 H+ + Trinitrotoluene → H2O + 2 NAD + 4-Hydroxylamino-2,6-dinitrotoluene in the cytosol. rxn07807 (EC 1.-.-.-), no gene assigned.
- 2 NADH + 2 H+ + Trinitrotoluene ⇌ H2O + 2 NAD + 2-Hydroxylamino-4,6-dinitrotoluene in the cytosol. rxn07832 (EC 1.-.-.-), no gene assigned.

Subsystem: Nitrotoluene degradation